# Cardiolipin Biosynthesis CL(18:0/18:1(9Z)/22:1(13Z)/22:1(13Z)) (SMP0081351, PW082367)

Organism: Arabidopsis thaliana
Category: Metabolite Pathway / Metabolic

## Description
Cardiolipin (CL) is an important component of the inner mitochondrial membrane, and it is essential for the optimal function of numerous enzymes that are involved in mitochondrial energy metabolism (Wikipedia). Cardiolipin biosynthesis occurs mainly in the mitochondria. All membrane-localized enzymes are coloured dark green in the image. First, dihydroxyacetone phosphate (or glycerone phosphate) from glycolysis is used by the chloroplastic enzyme glycerol-3-phosphate dehydrogenase [NAD(+)] to synthesize sn-glycerol 3-phosphate. Second, the mitochondrial enzyme glycerol-3-phosphate acyltransferase esterifies an acyl-group to the sn-1 position of sn-glycerol 3-phosphate to form 1-acyl-sn-glycerol 3-phosphate (lysophosphatidic acid or LPA). Third, the enzyme 1-acyl-sn-glycerol-3-phosphate acyltransferase converts LPA into phosphatidic acid (PA or 1,2-diacyl-sn-glycerol 3-phosphate) by esterifying an acyl-group to the sn-2 position of the glycerol backbone. PA is then transferred to the inner mitochondrial membrane to continue cardiolipin synthesis. Fourth, magnesium-dependent phosphatidate cytidylyltransferase catalyzes the conversion of PA into CDP-diacylglycerol. Fifth, CDP-diacylglycerol--glycerol-3-phosphate 3-phosphatidyltransferase synthesizes phosphatidylglycerophosphate (PGP). Sixth, phosphatidylglycerophosphatase and protein-tyrosine phosphatase dephosphorylates PGP to form phosphatidylglycerol (PG). Last, cardiolipin synthase catalyzes the synthesis of cardiolipin by transferring a phosphatidyl group from a second CDP-diacylglycerol to PG. It requires a divalent metal cation cofactor.

## Reactions and transport
1. NADH + Dihydroxyacetone phosphate + Hydrogen Ion => NAD + Glycerol 3-phosphate; catalyst: Glycerol-3-phosphate dehydrogenase [NAD(+)], chloroplastic (DHAPRD)
2. Stearoyl-CoA + Glycerol 3-phosphate => Coenzyme A + LPA(18:0/0:0); catalyst: glycerol-3-phosphate acyltransferase 1 (GPAT1)
3. LPA(18:0/0:0) + Oleoyl-CoA => Coenzyme A + PA(18:0/18:1(9Z)); catalyst: 1-acyl-sn-glycerol-3-phosphate acyltransferase 3 (LPAT3)
4. Transport: PA(18:0/18:1(9Z)) [Mitochondrial Outer Membrane] => PA(18:0/18:1(9Z)) [Mitochondrial Inner Membrane]
5. Cytidine triphosphate + PA(18:0/18:1(9Z)) => CDP-DG(18:0/18:1(9Z)) + Pyrophosphate; catalyst: Phosphatidate cytidylyltransferase 1 (CDS1); EC 2.7.7.41
6. CDP-DG(18:0/18:1(9Z)) + Glycerol 3-phosphate => Cytidine monophosphate + PGP(18:0/18:1(9Z)); catalyst: CDP-diacylglycerol--glycerol-3-phosphate 3-phosphatidyltransferase 1, chloroplastic (PGP1); EC 2.7.8.5
7. Water + PGP(18:0/18:1(9Z)) => PG(18:0/18:1(9Z)) + Phosphate; catalyst: Putative dual specificity protein phosphatase DSP8 (AT2G35680)
8. PG(18:0/18:1(9Z)) + CDP-DG(22:1(13Z)/22:1(13Z)) => Cytidine monophosphate + CL(18:0/18:1(9Z)/22:1(13Z)/22:1(13Z)); catalyst: Cardiolipin synthase (CMP-forming), mitochondrial (CLS)

## Linked pathways
Glycolysis via Dihydroxyacetone phosphate

## Proteins
Cardiolipin synthase (CMP-forming), mitochondrial (CLS, Q93YW7); Phosphatidate cytidylyltransferase 1 (CDS1, O04928); 1-acyl-sn-glycerol-3-phosphate acyltransferase 3 (LPAT3, Q9SYC8); Putative dual specificity protein phosphatase DSP8 (AT2G35680, Q9ZQP1); glycerol-3-phosphate acyltransferase 1 (GPAT1, Q9SHJ5); CDP-diacylglycerol--glycerol-3-phosphate 3-phosphatidyltransferase 1, chloroplastic (PGP1, O80952); Glycerol-3-phosphate dehydrogenase [NAD(+)] 1, chloroplastic (DHAPRD, Q9SCX9)

## Metabolites
CDP-DG(18:0/18:1(9Z)); CDP-DG(22:1(13Z)/22:1(13Z)); CL(18:0/18:1(9Z)/22:1(13Z)/22:1(13Z)); Coenzyme A; Cytidine monophosphate; Cytidine triphosphate; Dihydroxyacetone phosphate; Glycerol 3-phosphate; Hydrogen Ion; LPA(18:0/0:0); NAD; NADH; Oleoyl-CoA; PA(18:0/18:1(9Z)); PG(18:0/18:1(9Z)); PGP(18:0/18:1(9Z)); Phosphate; Pyrophosphate; Stearoyl-CoA; Water

## References
PMID 22409430, PMID 22303259, PMID 9628582, PMID 27862469, PMID 14593172, PMID 12897259, PMID 11130712, PMID 14993207, PMID 9085581, PMID 12068104, PMID 10617197